Glycine and Serine Metabolism in Escherichia coli str. K-12 substr. MG1655
Subsystem of model_PKT_Acetone_iML1515 (anicetdji/metabolic-modelling), a genome-scale metabolic model of Escherichia coli str. K-12 substr. MG1655. It holds 18 reactions and 20 genes.
The model file names no subsystems; reactions are grouped by the subsystem or pathway that their identifiers have in BiGG, VMH, KEGG or MetaCyc, so a group may be only a fragment of its pathway.

reaction | equation | compartment | EC | gene rule | PMID
4-hydroxy-L-threonine aldolase | 4-Hydroxy-L-threonine <-> Glycolaldehyde + Glycine | cytosol | - | ltaE | -
Glycine hydroxymethyltransferase, reversible | L-Serine + 5,6,7,8-Tetrahydrofolate <-> Glycine + H2O + 5,10-Methylenetetrahydrofolate | cytosol | 2.1.2.1 | glyA | -
Glycine C-acetyltransferase | Acetyl-CoA + Glycine <-> L-2-Amino-3-oxobutanoate + Coenzyme A | cytosol | 2.3.1.29, 2.3.1.37 | kbl | -
(S)-alpha-hydroxyglutarate dehydrogenase | (S)-2-Hydroxyglutarate + Nicotinamide adenine dinucleotide <-> 2-Oxoglutarate + H+ + Nicotinamide adenine dinucleotide - reduced | cytosol | 1.1.1.272, 1.1.1.399, 1.1.1. | serA | -
(R)-alpha-hydroxyglutarate dehydrogenase | Nicotinamide adenine dinucleotide + (R)-2-Hydroxyglutarate <-> 2-Oxoglutarate + H+ + Nicotinamide adenine dinucleotide - reduced | cytosol | - | serA | -
D-serine dehydrogenase | Nicotinamide adenine dinucleotide phosphate + D-Serine <-> 2-Aminomalonate semialdehyde + H+ + Nicotinamide adenine dinucleotide phosphate - reduced | cytosol | - | ydfG | -
L-serine dehydrogenase | Nicotinamide adenine dinucleotide phosphate + L-Serine <-> 2-Aminomalonate semialdehyde + H+ + Nicotinamide adenine dinucleotide phosphate - reduced | cytosol | 1.1.1.276 | ydfG | -
Glycerate kinase | ATP + (R)-Glycerate -> D-Glycerate 2-phosphate + ADP + H+ | cytosol | 2.7.1.165, 2.7.1.31 | garK | -
N-methyltryptophan oxidase | N-Methyltryptophan + H2O + O2 -> Formaldehyde + Hydrogen peroxide + L-Tryptophan | cytosol | 1.5.3.2 | solA | -
Phosphoglycerate dehydrogenase | 3-Phospho-D-glycerate + Nicotinamide adenine dinucleotide -> 3-Phosphohydroxypyruvate + H+ + Nicotinamide adenine dinucleotide - reduced | cytosol | 1.1.1.95 | serA | -
Phosphoserine transaminase | 3-Phosphohydroxypyruvate + L-Glutamate -> 2-Oxoglutarate + O-Phospho-L-serine | cytosol | 2.6.1.52 | serC | -
Phosphoserine phosphatase (L-serine) | H2O + O-Phospho-L-serine -> Phosphate + L-Serine | cytosol | 3.1.3.3 | serB | -
L-serine deaminase | L-Serine -> Ammonium + Pyruvate | cytosol | 4.3.1.15, 4.3.1.17, 4.3.1.19 | tdcG or sdaA or sdaB or tnaA or tdcB | -
Phospho-L-serine phosphatase (periplasmic) | H2O + O-Phospho-L-serine -> Phosphate + L-Serine | periplasm | 3.1.3.3 | aphA or phoA | -
Sarcosine oxidase | H2O + O2 + Sarcosine -> Formaldehyde + Glycine + Hydrogen peroxide | cytosol | 1.5.3.1 | solA | -
D-serine deaminase | D-Serine -> Ammonium + Pyruvate | cytosol | 4.3.1.18 | dsdA | -
S-2-hydroxyglutarate oxidase | (S)-2-Hydroxyglutarate + O2 -> 2-Oxoglutarate + Hydrogen peroxide | cytosol | - | lhgD | -
L-threonine dehydrogenase | Nicotinamide adenine dinucleotide + L-Threonine -> L-2-Amino-3-oxobutanoate + H+ + Nicotinamide adenine dinucleotide - reduced | cytosol | 1.1.1.103 | tdh or yiaY | -

Genes: ltaE, serA, ydfG, glyA, kbl, garK, solA, serC, serB, aphA, phoA, dsdA, tdcG, sdaA, sdaB, tnaA, tdcB, lhgD, tdh, yiaY